1095685.4 (emmamglass/PATHGENN): Ubiquinone and other terpenoid-quinone biosynthesis
Organism: Neisseria meningitidis M7124
18 reactions and 17 genes.
The model file names no subsystems; reactions are grouped by the subsystem or pathway that their identifiers have in BiGG, VMH, KEGG or MetaCyc, so a group may be only a fragment of its pathway.
Gene identifiers with a prefix, such as pmut:DPM13_18890, appear to be sequence matches in KEGG and can belong to other species.

reaction | equation | compartment | EC | gene rule | PMID
rxn37937_c: Tyrosine Transaminase | L-Tyrosine + 2-Oxoglutarate <=> p-hydroxyphenylpyruvate + L-Glutamate | cytosol | 2.6.1.1, 2.6.1.5, 2.6.1.57 | pmut:DPM13_18890 or nmc:NMC0479 or nmp:NMBB_1812 or nmd:NMBG2136_1554 | -
rxn00966_c: chorismate pyruvate-lyase (4-hydroxybenzoate-forming) | Chorismate => 4-Hydroxybenzoate + Pyruvate | cytosol | 4.1.3.40 | nmc:NMC0687 | -
rxn03893_c: All-Trans-Octaprenyl-Diphosphate:4-Hydroxybenzoate 3-Octaprenyltransferase | Farnesylfarnesylgeraniol + 4-Hydroxybenzoate => 3-Octaprenyl-4-hydroxybenzoate + PPi + H+ | cytosol | 2.5.1.-, 2.5.1.39 | nmc:NMC0688 | -
rxn11643_c: Polyisopentenylpyrolinate:4-hydroxybenzoate nonaprenyltransferase | Polyprenyl diphosphate + 4-Hydroxybenzoate <=> PPi + H+ + 4-Hydroxy-3-polyprenylbenzoate | cytosol | 2.5.1.-, 2.5.1.39 | nmc:NMC0688 | -
rxn33766_c: 4-hydroxy-3-polyprenylbenzoate carboxy-lyase | 2-Polyprenylphenol + CO2 <=> 4-Hydroxy-3-polyprenylbenzoate + H+ | cytosol | 4.1.1.- | nmd:NMBG2136_1834 or nmc:NMC1611 | -
rxn19940_c: Menf | Chorismate <=> Isochorismate | cytosol | 5.4.4.2, 5.4.99.6 | obt:OPIT5_19020 | -
rxn32357_c: R05614 | 2-Octaprenyl-3-methyl-5-hydroxy-6-methoxy-1,4-benzoquinone + S-Adenosyl-L-methionine <=> Ubiquinone-8 + S-Adenosyl-homocysteine + 3 H+ | cytosol | 2.1.1.64 | nmp:NMBB_2326 | -
rxn03395_c: S-Adenosyl-L-Methionine:3-(All-Trans-Octaprenyl)Benzene-1,2-Diol 2-O-Methyltransferase | 2-Octaprenyl-6-hydroxyphenol + S-Adenosyl-L-methionine <=> 2-Octaprenyl-6-methoxyphenol + S-Adenosyl-homocysteine + H+ | cytosol | 2.1.1.222 | nmp:NMBB_2326 | -
rxn33220_c: S-Adenosyl-L-Methionine:3-Polyprenylcatechol 1-O-Methyltransferase; | 3-Polyprenylcatechol + S-Adenosyl-L-methionine <=> 2-Polyprenyl-6-methoxyphenol + S-Adenosyl-homocysteine + H+ | cytosol | 2.1.1.-, 2.1.1.222 | nmp:NMBB_2326 | -
rxn15785_c: R08781 | 2-Polyprenyl-3-methyl-5-hydroxy-6-methoxy-1,4-benzoquinone + S-Adenosyl-L-methionine <=> S-Adenosyl-homocysteine + Q | cytosol | 2.1.1.114, 2.1.1.64 | nmp:NMBB_2326 | -
rxn15783_c: R08774 | 2-Polyprenyl-6-methoxy-1,4-benzoquinone + S-Adenosyl-L-methionine <=> 2-Polyprenyl-3-methyl-6-methoxy-1,4-benzoquinone + S-Adenosyl-homocysteine + H+ | cytosol | 2.1.1.201 | nmh:NMBH4476_1439 or asol:BEN76_14990 | -
rxn06831_c: S-Adenosyl-L-Methione:Demethylmenaquinone Methyltransferase | 2dmmq7 + S-Adenosyl-L-methionine <=> S-Adenosyl-homocysteine + H+ + mql7 | cytosol | 2.1.1.163 | nmh:NMBH4476_1439 or asol:BEN76_14990 | -
rxn16584_c: S-adenosyl-L-methione:demethylmenaquinol methyltransferase | Demethylmenaquinol + S-Adenosyl-L-methionine <=> S-Adenosyl-homocysteine + H+ + Menaquinol | cytosol | 2.1.1.163 | nmh:NMBH4476_1439 or asol:BEN76_14990 | -
rxn11156_c: Nadh:Menaquinone Oxidoreductase | mql7 + NADH + H+ <=> Menaquinol + NAD | cytosol | 1.6.5.2 | esj:SJ05684_b55300 or dat:HRM2_16600 or nfl:COO91_09406 or meth:MBMB1_1731 | -
rxn03397_c | 2-Octaprenyl-6-methoxy-1,4-benzoquinone + S-Adenosyl-L-methionine => 2-Octaprenyl-3-methyl-6-methoxy-1,4-benzoquinone + S-Adenosyl-homocysteine + H+ | cytosol | 2.1.1.201 | nmh:NMBH4476_1439 or asol:BEN76_14990 | -
rxn04674_c: rxn04674 | Demethylphylloquinone + S-Adenosyl-L-methionine => Vitamin K1 + S-Adenosyl-homocysteine + H+ | cytosol | 2.1.1.163 | nmh:NMBH4476_1439 or asol:BEN76_14990 | -
rxn03394_c: rxn03394 | 2-Octaprenylphenol + NADPH + O2 + H+ => 2-Octaprenyl-6-hydroxyphenol + H2O + NADP | cytosol | 1.14.13.- | nmp:NMBB_0364 | -
rxn32466_c: 2-polyprenylphenol,NADPH:oxygen oxidoreductase (6-hydroxylating) | NADPH + O2 + H+ + 2-Polyprenylphenol <=> H2O + NADP + 3-Polyprenylcatechol | cytosol | - | nmp:NMBB_0364 | -

Genes: esj:SJ05684_b55300, dat:HRM2_16600, nfl:COO91_09406, meth:MBMB1_1731, pmut:DPM13_18890, nmc:NMC0479, nmp:NMBB_1812, nmd:NMBG2136_1554, nmc:NMC0687, obt:OPIT5_19020, nmd:NMBG2136_1834, nmc:NMC1611, nmc:NMC0688, nmp:NMBB_2326, nmh:NMBH4476_1439, asol:BEN76_14990, nmp:NMBB_0364